Reactions with no subsystem in Ruminococcus sp. CAG:382 (part 2 of 2)
Subsystem of 1262957.0 (lanl/friendlyNets), a genome-scale metabolic model of Ruminococcus sp. CAG:382. It holds 213 reactions and 136 genes.

105. Lysophospholipase L2 (2-acylglycerophosphoglycerol, n-C18:0) (rxn08850_c0), EC 3.1.1.5
   2-Acyl-sn-glycero-3-phosphoglycerol octadecanoyl + H2O <=> H+ + ocdca + Glycerophosphoglycerol  (cytosol)
   Genes: CDD02293.1

106. Lysophospholipase L1 (2-acylglycerophosphoglycerol, n-C14:1) (periplasm) (rxn08812_c0), EC 3.1.1.5
   1-Acyl-sn-glycero-3-phosphoglycerol tetradec-7-enoyl + H2O <=> H+ + Glycerophosphoglycerol + tetradecenoate  (cytosol)
   Genes: CDD02293.1

107. Lysophospholipase L2 (2-acylglycerophosphoglycerol, n-C14:0) (rxn08846_c0), EC 3.1.1.5
   2-Acyl-sn-glycero-3-phosphoglycerol tetradecanoyl + H2O <=> H+ + Glycerophosphoglycerol + Myristic acid  (cytosol)
   Genes: CDD02293.1

108. Lysophospholipase L2 (2-acylglycerophosphoglycerol, n-C18:1) (rxn08851_c0), EC 3.1.1.5
   2-Acyl-sn-glycero-3-phosphoglycerol octadec-11-enoyl + H2O <=> H+ + Glycerophosphoglycerol + octadecenoate  (cytosol)
   Genes: CDD02293.1

109. Lysophospholipase L1 (2-acylglycerophosphoglycerol, n-C14:0) (periplasm) (rxn08811_c0), EC 3.1.1.5
   1-Acyl-sn-glycero-3-phosphoglycerol tetradecanoyl + H2O <=> H+ + Glycerophosphoglycerol + Myristic acid  (cytosol)
   Genes: CDD02293.1

110. Lysophospholipase L1 (2-acylglycerophosphoglycerol, n-C18:1) (periplasm) (rxn08816_c0), EC 3.1.1.5
   1-Acyl-sn-glycero-3-phosphoglycerol octadec-11-enoyl + H2O <=> H+ + Glycerophosphoglycerol + octadecenoate  (cytosol)
   Genes: CDD02293.1

111. Lysophospholipase L2 (2-acylglycerophosphoglycerol, n-C16:1) (rxn08849_c0), EC 3.1.1.5
   2-Acyl-sn-glycero-3-phosphoglycerol hexadec-9-enoyl + H2O <=> H+ + Glycerophosphoglycerol + hexadecenoate  (cytosol)
   Genes: CDD02293.1

112. fatty-acid--CoA ligase (hexadecenoate), peroxisomal (rxn09450_c0)
   ATP + CoA + hexadecenoate => Hexadecenoyl-CoA + PPi + AMP  (cytosol)
   Genes: CDD02149.1 or CDD03335.1 or CDD02476.1 or CDD03043.1 or CDD02150.1 or CDD02399.1

113. Lysophospholipase L2 (2-acylglycerophosphoethanolamine, n-C16:1) (rxn08842_c0), EC 3.1.1.5
   2-Acyl-sn-glycero-3-phosphoethanolamine hexadec-9-enoyl + H2O <=> H+ + Glycerophosphoethanolamine + hexadecenoate  (cytosol)
   Genes: CDD02293.1

114. Lysophospholipase L1 (2-acylglycerophosphoethanolamine, n-C14:1) (periplasm) (rxn08805_c0), EC 3.1.1.5
   1-Acyl-sn-glycero-3-phosphoethanolamine tetradec-7-enoyl + H2O <=> H+ + Glycerophosphoethanolamine + tetradecenoate  (cytosol)
   Genes: CDD02293.1

115. fatty-acid--CoA ligase (octadecenoate) (rxn09448_c0)
   ATP + CoA + octadecenoate => Octadecenoyl-CoA + PPi + AMP  (cytosol)
   Genes: CDD02149.1 or CDD03335.1 or CDD02476.1 or CDD03043.1 or CDD02150.1 or CDD02399.1

116. 1-tetradecanoyl-sn-glycerol 3-phosphate O-acyltransferase (n-C14:0) (rxn08084_c0), EC 2.3.1.51
   Myristoyl-ACP + 1-tetradecanoyl-sn-glycerol 3-phosphate + H+ => ACP + 1,2-ditetradecanoyl-sn-glycerol 3-phosphate  (cytosol)
   Genes: CDD04957.1

117. CDP-diacylglycerol synthetase (n-C14:0) (rxn08307_c0), EC 2.7.7.41
   CTP + 1,2-ditetradecanoyl-sn-glycerol 3-phosphate => PPi + H+ + CDP-1,2-ditetradecanoylglycerol  (cytosol)
   Genes: CDD04595.1

118. isohexadecanoyl-phosphatidate cytidylyltransferase (rxn10225_c0), EC 2.7.7.41
   CTP + 1,2-diisohexadecanoyl-sn-glycerol 3-phosphate => PPi + H+ + CDP-1,2-diisohexadecanoylglycerol  (cytosol)
   Genes: CDD04595.1

119. Lactose galactohydrolase (rxn00816_c0), EC 3.2.1.108, 3.2.1.23
   LACT + H2O <=> Galactose + D-Glucose  (cytosol)
   Genes: CDD01975.1 or CDD03232.1 or CDD02824.1

120. CDP-diacylglycerol synthetase (n-C14:1) (rxn08308_c0), EC 2.7.7.41
   1,2-ditetradec-7-enoyl-sn-glycerol 3-phosphate + CTP => CDP-1,2-ditetradec-7-enoylglycerol + PPi + H+  (cytosol)
   Genes: CDD04595.1

121. 13-methyl-3-oxo-tetra-decanoyl-ACP:NADP+ oxidoreductase (rxn05401_c0), EC 1.1.1.0
   NADPH + 13-methyl-3-oxo-tetra-decanoyl-ACP + H+ <=> NADP + 13-methyl-3-hydroxy-tetra-decanoyl-ACP  (cytosol)
   Genes: CDD02680.1

122. 8-methyl-3-oxo-nonanoyl-ACP:NADP+ oxidoreductase (rxn05418_c0), EC 1.1.1.0
   8-methyl-3-oxo-nonanoyl-ACP + NADPH + H+ <=> 8-methyl-3-hydroxy-nonanoyl-ACP + NADP  (cytosol)
   Genes: CDD02680.1

123. NAD kinase (dTTP) (rxn10060_c0), EC 2.7.1.23
   TTP + NAD => dTDP + NADP + H+  (cytosol)
   Genes: CDD02310.1

124. methionyl aminopeptidase (rxn12638_c0)
   gly-pro-L + H2O => L-Proline + Glycine  (cytosol)
   Genes: CDD01785.1 or CDD02798.1

125. FACOAL150(anteiso) (rxn05248_c0), EC 6.2.1.3
   fa4 + ATP + CoA => fa4coa + PPi + AMP  (cytosol)
   Genes: CDD02149.1 or CDD03335.1 or CDD02476.1 or CDD03043.1 or CDD02150.1 or CDD02399.1

126. 3-Hydroxyoctodecanoyl-ACP:NADP+ oxidoreductase (rxn05461_c0), EC 1.1.1.0
   3-Oxooctodecanoyl-ACP + NADPH + H+ <=> 3-Hydroxyoctodecanoyl-ACP + NADP  (cytosol)
   Genes: CDD02680.1

127. isotetradecanoyl-phosphatidate cytidylyltransferase (rxn10222_c0), EC 2.7.7.41
   1,2-diisotetradecanoyl-sn-glycerol 3-phosphate + CTP => PPi + H+ + CDP-1,2-diisotetradecanoylglycerol  (cytosol)
   Genes: CDD04595.1

128. 4-methyl-3-oxo-pentanoyl-ACP:NADP+ oxidoreductase (rxn05410_c0), EC 1.1.1.0
   4-methyl-3-oxo-pentanoyl-ACP + NADPH + H+ <=> 4-methyl-3-hydroxy-pentanoyl-ACP + NADP  (cytosol)
   Genes: CDD02680.1

129. 10-methyl-3-oxo-undecanoyl-ACP:NADP+ oxidoreductase (rxn05422_c0), EC 1.1.1.0
   10-methyl-3-oxo-undecanoyl-ACP + NADPH + H+ <=> 10-methyl-3-hydroxy-undecanoyl-ACP + NADP  (cytosol)
   Genes: CDD02680.1

130. 5-methyl-3-oxo-hexanoyl-ACP:NADP+ oxidoreductase (rxn05385_c0), EC 1.1.1.0
   5-methyl-3-oxo-hexanoyl-ACP + NADPH + H+ <=> 5-methyl-3-hydroxy-hexanoyl-ACP + NADP  (cytosol)
   Genes: CDD02680.1

131. Undecaprenyl-diphospho-N-acetylmuramoyl-(N-acetylglucosamine)- (rxn03406_c0), EC 6.3.1.2
   Undecaprenyl-diphospho-N-acetylmuramoyl-(N-acetylglucosamine)-L-alanyl-D-glutamyl-L-lysyl-D-alanyl-D-alanine + ATP + NH3 => Undecaprenyl-diphospho-N-acetylmuramoyl-(N-acetylglucosamine)-L-alanyl-D-glutaminyl-L-lysyl-D-alanyl-D-alanine + ADP + Phosphate + H+  (cytosol)
   Genes: CDD01923.1

132. guanylate kinase (GMP:dATP) (rxn09562_c0)
   H+ + dATP + GMP <=> GDP + dADP  (cytosol)
   Genes: CDD02235.1

133. RNA transcription (rxn13784_c0)
   => RNA transcription  (cytosol)
   Genes: (CDD03601.1 or CDD03599.1) and CDD01497.1 and CDD02582.1 and CDD02243.1 and CDD01791.1 and (CDD03601.1 or CDD03599.1) and CDD01840.1

134. murein D,D-carboxypeptidase (murein5p4p) (periplasm) (rxn08893_c0), EC 3.4.16.4
   two linked disacharide pentapeptide and tetrapeptide murein units (uncrosslinked, middle of chain) + H2O <=> D-Alanine + two linked disacharide tetrapeptide murein units (uncrosslinked, middle of chain)  (cytosol)
   Genes: CDD03297.1 or CDD01942.1 or CDD02561.1 or CDD04453.1 or CDD02265.1 or CDD02964.1

135. murein D,D-carboxypeptidase (murein5px4p) (periplasm) (rxn08890_c0), EC 3.4.16.4
   two disacharide linked murein units, pentapeptide crosslinked tetrapeptide (A2pm->D-ala) (middle of chain) + H2O <=> D-Alanine + two disacharide linked murein units, tetrapeptide corsslinked tetrapeptide (A2pm->D-ala) (middle of chain)  (cytosol)
   Genes: CDD03297.1 or CDD01942.1 or CDD02561.1 or CDD04453.1 or CDD02265.1 or CDD02964.1

136. D-alanine-poly(phosphoribitol) ligase (rxn10191_c0), EC 6.1.1.13
   45 ATP + 45 D-Alanine + Prenol-45n teichoic acid => Prenol-45n teichoic acid-alanine substituted + 45 PPi + 45 AMP + 90 H+  (cytosol)

137. stearoyl-lipoteichoic acid synthesis (n=24), unlinked, D-alanine substituted (rxn10318_c0)
   24 ATP + 24 D-Alanine + Stearoyllipoteichoic acid (n=24), linked, unsubstituted => 24 PPi + 24 AMP + 48 H+ + Stearoyllipoteichoic acid (n=24), linked, D-alanine substituted  (cytosol)

138. murein D,D-endopeptidase (murein4px4p) (periplasm) (rxn08895_c0)
   two disacharide linked murein units, tetrapeptide corsslinked tetrapeptide (A2pm->D-ala) (middle of chain) + H2O <=> two linked disacharide tetrapeptide murein units (uncrosslinked, middle of chain)  (cytosol)
   Genes: CDD03297.1 or CDD01942.1 or CDD02561.1 or CDD04453.1 or CDD02265.1 or CDD02964.1

139. CDP-diacylglycerol synthetase (n-C12:0) (rxn08306_c0), EC 2.7.7.41
   1,2-didodecanoyl-sn-glycerol 3-phosphate + CTP => CDP-1,2-didodecanoylglycerol + PPi + H+  (cytosol)
   Genes: CDD04595.1

140. 7-methyl-3-oxo-octanoyl-ACP:NADP+ oxidoreductase (rxn05389_c0), EC 1.1.1.0
   7-methyl-3-oxo-octanoyl-ACP + NADPH + H+ <=> 7-methyl-3-hydroxy-octanoyl-ACP + NADP  (cytosol)
   Genes: CDD02680.1

141. aminopeptidase (rxn12643_c0), EC 3.4.13.18
   Ala-Leu + H2O => L-Leucine + L-Alanine  (cytosol)
   Genes: CDD01785.1 or CDD02798.1

142. FACOAL170(anteiso) (rxn05251_c0), EC 6.2.1.3
   fa12 + ATP + CoA => fa12coa + PPi + AMP  (cytosol)
   Genes: CDD02149.1 or CDD03335.1 or CDD02476.1 or CDD03043.1 or CDD02150.1 or CDD02399.1

143. Protein biosynthesis (rxn13782_c0)
   => Protein biosynthesis  (cytosol)
   Genes: (CDD01528.1 and CDD03348.1 and CDD02094.1 and CDD03266.1 and CDD02190.1 and CDD01762.1 and CDD03144.1 and CDD01781.1 and CDD01779.1 and CDD03928.1 and CDD01776.1 and CDD03930.1 and CDD01929.1 and CDD01788.1 and CDD03833.1 and CDD01527.1 and CDD01767.1 and CDD03058.1 and CDD03932.1 and CDD01763.1 and CDD01754.1 and CDD03834.1 and CDD01756.1 and CDD03398.1 and CDD02008.1 and CDD03808.1 and CDD01771.1 and CDD01495.1 and CDD01671.1 and CDD01480.1 and CDD01761.1 and CDD01775.1 and CDD04133.1 and CDD01782.1 and CDD04542.1 and CDD01758.1 and (CDD01932.1 or CDD02847.1) and CDD04832.1 and CDD01765.1 and CDD02218.1 and CDD02819.1 and CDD01770.1 and CDD02876.1 and CDD04840.1 and CDD01778.1 and CDD04560.1 and CDD01777.1 and CDD01787.1 and CDD03604.1 and CDD02248.1 and CDD04938.1 and CDD01780.1 and CDD01792.1 and CDD01790.1 and CDD02016.1 and CDD03602.1 and CDD02245.1 and CDD01789.1 and CDD01764.1 and CDD02258.1 and CDD01768.1 and CDD03141.1 and CDD01774.1) or CDD04843.1 or CDD01673.1 or CDD04838.1

144. 14-methyl-3-oxo-pentadecanoyl-ACP:NADP+ oxidoreductase (rxn05430_c0), EC 1.1.1.0
   14-methyl-3-oxo-pentadecanoyl-ACP + NADPH + H+ <=> 14-methyl-3-hydroxy-pentadecanoyl-ACP + NADP  (cytosol)
   Genes: CDD02680.1

145. 6-methyl-3-oxo-octanoyl-ACP:NADP+ oxidoreductase (rxn05364_c0), EC 1.1.1.0
   6-methyl-3-oxo-octanoyl-ACP + NADPH + H+ <=> 6-methyl-3-hydroxy-octanoyl-ACP + NADP  (cytosol)
   Genes: CDD02680.1

146. CDP-diacylglycerol synthetase (n-C16:1) (rxn08310_c0), EC 2.7.7.41
   1,2-dihexadec-9-enoyl-sn-glycerol 3-phosphate + CTP => PPi + H+ + CDP-1,2-dihexadec-9-enoylglycerol  (cytosol)
   Genes: CDD04595.1

147. anteisopentadecanoyl-phosphatidate cytidylyltransferase (rxn10224_c0), EC 2.7.7.41
   1,2-dianteisopentadecanoyl-sn-glycerol 3-phosphate + CTP => PPi + H+ + CDP-1,2-dianteisopentadecanoylglycerol  (cytosol)
   Genes: CDD04595.1

148. N-Acetyl-D-glucosamine(anhydrous)N-Acetylmuramyl-tripeptide amidase (rxn08073_c0)
   N-Acetyl-D-glucosamine(anhydrous)N-Acetylmuramyl-tripeptide + H2O <=> L-alanine-D-glutamate-meso-2,6-diaminoheptanedioate + N-Acetyl-D-glucosamine(anhydrous)N-Acetylmuramic acid  (cytosol)
   Genes: CDD02112.1

149. anhydrous-N-Acetylmuramyl-tripeptide amidase (rxn08123_c0)
   1,6-anhydrous-N-Acetylmuramyl-tripeptide + H2O <=> 1,6-anhydrous-N-Acetylmuramate + L-alanine-D-glutamate-meso-2,6-diaminoheptanedioate  (cytosol)
   Genes: CDD02112.1

150. anhydrous-N-Acetylmuramyl-tetrapeptide amidase (rxn08124_c0)
   1,6-anhydrous-N-Acetylmuramyl-tetrapeptide + H2O <=> L-alanine-D-glutamate-meso-2,6-diaminoheptanedioate-D-alanine + 1,6-anhydrous-N-Acetylmuramate  (cytosol)
   Genes: CDD02112.1

151. N-Acetyl-D-glucosamine(anhydrous)N-Acetylmuramyl-tetrapeptide amidase (rxn08076_c0)
   N-Acetyl-D-glucosamine(anhydrous)N-Acetylmuramyl-tetrapeptide + H2O <=> L-alanine-D-glutamate-meso-2,6-diaminoheptanedioate-D-alanine + N-Acetyl-D-glucosamine(anhydrous)N-Acetylmuramic acid  (cytosol)
   Genes: CDD02112.1

152. 12-methyl-3-oxo-tetra-decanoyl-ACP:NADP+ oxidoreductase (rxn05376_c0), EC 1.1.1.0
   12-methyl-3-oxo-tetra-decanoyl-ACP + NADPH + H+ <=> 12-methyl-3-hydroxy-tetra-decanoyl-ACP + NADP  (cytosol)
   Genes: CDD02680.1

153. Lysophospholipase L2 (2-acylglycerophosphoglycerol, n-C14:1) (rxn08847_c0), EC 3.1.1.5
   2-Acyl-sn-glycero-3-phosphoglycerol tetradec-7-enoyl + H2O => H+ + Glycerophosphoglycerol + tetradecenoate  (cytosol)
   Genes: CDD02293.1

154. 14-methyl-3-oxo-hexa-decanoyl-ACP:NADP+ oxidoreductase (rxn05380_c0), EC 1.1.1.0
   14-methyl-3-oxo-hexa-decanoyl-ACP + NADPH + H+ <=> 14-methyl-3-hydroxy-hexa-decanoyl-ACP + NADP  (cytosol)
   Genes: CDD02680.1

155. 11-methyl-3-oxo-dodecanoyl-ACP:NADP+ oxidoreductase (rxn05397_c0), EC 1.1.1.0
   11-methyl-3-oxo-dodecanoyl-ACP + NADPH + H+ <=> 11-methyl-3-hydroxy-dodecanoyl-ACP + NADP  (cytosol)
   Genes: CDD02680.1

156. 15-methyl-3-oxo-hexa-decanoyl-ACP:NADP+ oxidoreductase (rxn05405_c0), EC 1.1.1.0
   15-methyl-3-oxo-hexa-decanoyl-ACP + NADPH + H+ <=> 15-methyl-3-hydroxy-hexa-decanoyl-ACP + NADP  (cytosol)
   Genes: CDD02680.1

157. ATP:D-fructose 6-phosphotransferase (rxn00547_c0), EC 2.7.1.1, 2.7.1.4
   D-Fructose + ATP => ADP + H+ + D-fructose-6-phosphate  (cytosol)
   Genes: CDD02619.1

158. D-glucose-6-phosphate aldose-ketose-isomerase (rxn00558_c0), EC 5.3.1.9
   D-glucose-6-phosphate <=> D-fructose-6-phosphate  (cytosol)
   Genes: CDD04443.1

159. diphosphate:D-fructose-6-phosphate 1-phosphotransferase (rxn00551_c0), EC 2.7.1.90
   PPi + D-fructose-6-phosphate => Phosphate + H+ + D-fructose-1,6-bisphosphate  (cytosol)

160. 1-octadec-7-enoyl-sn-glycerol 3-phosphate O-acyltransferase (n-C18:1) (rxn08089_c0), EC 2.3.1.51
   Octadecenoyl-ACP + H+ + 1-octadec-11-enoyl-sn-glycerol 3-phosphate => 1,2-dioctadec-11-enoyl-sn-glycerol 3-phosphate + ACP  (cytosol)
   Genes: CDD04957.1

161. CDP-diacylglycerol synthetase (n-C18:1) (rxn08312_c0), EC 2.7.7.41
   CTP + 1,2-dioctadec-11-enoyl-sn-glycerol 3-phosphate => PPi + H+ + CDP-1,2-dioctadec-11-enoylglycerol  (cytosol)
   Genes: CDD04595.1

162. anteisoheptadecanoyl-phosphatidate cytidylyltransferase (rxn10221_c0), EC 2.7.7.41
   1,2-dianteisoheptadecanoyl-sn-glycerol 3-phosphate + CTP => PPi + H+ + CDP-1,2-dianteisoheptadecanoylglycerol  (cytosol)
   Genes: CDD04595.1

163. 9-methyl-3-oxo-decanoyl-ACP:NADP+ oxidoreductase (rxn05393_c0), EC 1.1.1.0
   9-methyl-3-oxo-decanoyl-ACP + NADPH + H+ <=> 9-methyl-3-hydroxy-decanoyl-ACP + NADP  (cytosol)
   Genes: CDD02680.1

164. Lysophospholipase L2 (2-acylglycerophosphoethanolamine, n-C14:1) (rxn08840_c0), EC 3.1.1.5
   2-Acyl-sn-glycero-3-phosphoethanolamine tetradec-7-enoyl + H2O => H+ + Glycerophosphoethanolamine + tetradecenoate  (cytosol)
   Genes: CDD02293.1

165. FACOAL140(ISO) (rxn05247_c0), EC 6.2.1.3
   fa1 + ATP + CoA => fa1coa + PPi + AMP  (cytosol)
   Genes: CDD02149.1 or CDD03335.1 or CDD02476.1 or CDD03043.1 or CDD02150.1 or CDD02399.1

166. CDP-diacylglycerol synthetase (n-C16:0) (rxn08309_c0), EC 2.7.7.41
   1,2-dihexadecanoyl-sn-glycerol 3-phosphate + CTP => PPi + H+ + CDP-1,2-dihexadecanoylglycerol  (cytosol)
   Genes: CDD04595.1

167. FACOAL170(ISO) (rxn05252_c0), EC 6.2.1.3
   fa11 + ATP + CoA => fa11coa + PPi + AMP  (cytosol)
   Genes: CDD02149.1 or CDD03335.1 or CDD02476.1 or CDD03043.1 or CDD02150.1 or CDD02399.1

168. Lysophospholipase L1 (2-acylglycerophosphoethanolamine, n-C18:0) (periplasm) (rxn08808_c0), EC 3.1.1.5
   H2O + H+ + L-2-Lysophosphatidylethanolamine => Glycerophosphoethanolamine + ocdca  (cytosol)
   Genes: CDD02293.1

169. FACOAL150(ISO) (rxn05249_c0), EC 6.2.1.3
   fa3 + ATP + CoA => fa3coa + PPi + AMP  (cytosol)
   Genes: CDD02149.1 or CDD03335.1 or CDD02476.1 or CDD03043.1 or CDD02150.1 or CDD02399.1

170. isopentadecanoyl-phosphatidate cytidylyltransferase (rxn10223_c0), EC 2.7.7.41
   1,2-diisopentadecanoyl-sn-glycerol 3-phosphate + CTP => PPi + H+ + CDP-1,2-diisopentadecanoylglycerol  (cytosol)
   Genes: CDD04595.1

171. Lysophospholipase L2 (2-acylglycerophosphotidate, n-C14:1) (rxn08819_c0), EC 3.1.1.5
   2-tetradec-7-enoyl-sn-glycerol 3-phosphate + H2O => 2 H+ + Glycerol-3-phosphate + tetradecenoate  (cytosol)
   Genes: CDD02293.1

172. murein D,D-endopeptidase (murein4px4px4p) (periplasm) (rxn08898_c0)
   three disacharide linked murein units (tetrapeptide crosslinked tetrapeptide (A2pm->D-ala) & tetrapeptide corsslinked tetrapeptide (A2pm->D-ala)) (middle of chain) + H2O <=> three disacharide linked murein units (tetrapeptide crosslinked tetrapeptide (A2pm->D-ala), one uncrosslinked tetrapaptide) (middle of chain)  (cytosol)
   Genes: CDD03297.1 or CDD01942.1 or CDD02561.1 or CDD04453.1 or CDD02265.1 or CDD02964.1

173. 6-methyl-3-oxo-heptanoyl-ACP:NADP+ oxidoreductase (rxn05414_c0), EC 1.1.1.0
   6-methyl-3-oxo-heptanoyl-ACP + NADPH + H+ <=> 6-methyl-3-hydroxy-heptanoyl-ACP + NADP  (cytosol)
   Genes: CDD02680.1

174. Undecaprenyl-diphospho-N-acetylmuramoyl-(N-acetylglucosamine)- (rxn03409_c0), EC 6.3.1.2
   ATP + NH3 + Undecaprenyl-diphospho-N-acetylmuramoyl--N-acetylglucosamine-L-ala-D-glu-meso-2-6-diaminopimeloyl-D-ala-D-ala => Undecaprenyl-diphospho-N-acetylmuramoyl-(N-acetylglucosamine)-L-alanyl-D-glutaminyl-meso-2,6-diaminopimeloyl-D-alanyl-D-alanine + ADP + Phosphate + H+  (cytosol)
   Genes: CDD01923.1

175. adenylate kinase (Inorganic triphosphate) (rxn10052_c0)
   Triphosphate + AMP <=> ADP + PPi  (cytosol)
   Genes: CDD01784.1

176. Maltodextrin phosphorylase (maltohexaose) (rxn08942_c0)
   Maltohexaose + Phosphate <=> Glucose-1-phosphate + Maltopentaose  (cytosol)
   Genes: CDD04928.1

177. Maltodextrin phosphorylase (maltopentaose) (rxn08941_c0)
   Maltopentaose + Phosphate <=> Glucose-1-phosphate + Maltotetraose  (cytosol)
   Genes: CDD04928.1

178. 1,4-alpha-glucan-branching enzyme (rxn05740_c0)
   Phosphate + Glycogen <=> Glucose-1-phosphate + glycogen(n-1)  (cytosol)
   Genes: CDD04928.1

179. glycogen synthase (ADPGlc) (rxn08615_c0), EC 2.4.1.21
   glycogen(n-1) + ADPglucose <=> Glycogen + ADP  (cytosol)
   Genes: CDD04932.1

180. 8-methyl-3-oxo-decanoyl-ACP:NADP+ oxidoreductase (rxn05368_c0), EC 1.1.1.0
   8-methyl-3-oxo-decanoyl-ACP + NADPH + H+ <=> 8-methyl-3-hydroxy-decanoyl-ACP + NADP  (cytosol)
   Genes: CDD02680.1

181. 4-methyl-3-oxo-hexanoyl-ACP:NADP+ oxidoreductase (rxn05360_c0), EC 1.1.1.0
   4-methyl-3-oxo-hexanoyl-ACP + NADPH + H+ <=> 4-methyl-3-hydroxy-hexanoyl-ACP + NADP  (cytosol)
   Genes: CDD02680.1

182. isoheptadecanoyl-phosphatidate cytidylyltransferase (rxn10220_c0), EC 2.7.7.41
   1,2-diisoheptadecanoyl-sn-glycerol 3-phosphate + CTP => PPi + H+ + CDP-1,2-diisoheptadecanoylglycerol  (cytosol)
   Genes: CDD04595.1

183. 10-methyl-3-oxo-dodecanoyl-ACP:NADP+ oxidoreductase (rxn05372_c0), EC 1.1.1.0
   10-methyl-3-oxo-dodecanoyl-ACP + NADPH + H+ <=> 10-methyl-3-hydroxy-dodecanoyl-ACP + NADP  (cytosol)
   Genes: CDD02680.1

184. 12-methyl-3-oxo-tridecanoyl-ACP:NADP+ oxidoreductase (rxn05426_c0), EC 1.1.1.0
   12-methyl-3-oxo-tridecanoyl-ACP + NADPH + H+ <=> 12-methyl-3-hydroxy-tridecanoyl-ACP + NADP  (cytosol)
   Genes: CDD02680.1

185. Nucleoside triphosphate pyrophosphorylase (dttp) (rxn09014_c0), EC 3.6.1.-
   H2O + TTP => PPi + 2 H+ + dTMP  (cytosol)
   Genes: CDD04809.1

186. (S)-2-Aceto-2-hydroxybutanoate pyruvate-lyase (carboxylating) (rxn03194_c0), EC 2.2.1.6
   2-Oxobutyrate + 2-Hydroxyethyl-ThPP <=> TPP + 2-Aceto-2-hydroxybutanoate  (cytosol)
   Genes: CDD03323.1 and (CDD03326.1 or CDD03325.1)

187. rxn04132 (rxn04132_c0)
   5-Hydroxyisourate + H2O => CO2 + H+ + (R)-Allantoin  (cytosol)

188. rxn04133 (rxn04133_c0)
   H2O + 5-Hydroxyisourate => Allantoin + CO2 + H+  (cytosol)

189. RXN-13329 (rxn23589_c0)
   NH3 + Glyoxalate => Iminoglycine + H2O  (cytosol)

190. rxn12008 (rxn12008_c0), EC 2.5.1.-
   all-trans-Heptaprenyl diphosphate + Isopentenyldiphosphate => Farnesylfarnesylgeraniol + PPi + H+  (cytosol)

191. O-Succinylbenzoyl-CoA 1,4-dihydroxy-2-naphthoate-lyase (rxn02898_c0), EC 4.1.3.36
   Succinylbenzoyl-CoA => CoA + 1-4-Dihydroxy-2-naphthoate  (cytosol)

192. TECA4S (rxn10197_c0)
   30 UDP-N-acetyl-D-galactosamine + H2O + 30 UDP-glucose => 30 UDP + 30 H+ + 30 UMP + tcam  (cytosol)

193. stearoyl-UDP-glucosyltransferase (monoglucosyl) (rxn10282_c0)
   1,2-Diacyl-sn-glycerol dioctadecanoyl + UDP-glucose => Monoglucosyl-1,2 distearoylglycerol + UDP  (cytosol)

194. stearoyl-UDP-glucosyltransferase (diglucosyl) (rxn10273_c0)
   UDP-glucose + Monoglucosyl-1,2 distearoylglycerol => UDP + Diglucosyl-1,2 distearoylglycerol  (cytosol)

195. stearoyl-lipoteichoic acid synthesis (n=24), linked, unsubstituted (rxn10291_c0), EC 2.7.8.12
   24 CDPglycerol + Diglucosyl-1,2 distearoylglycerol => 24 CMP + 24 H+ + Stearoyllipoteichoic acid (n=24), linked, unsubstituted  (cytosol)

196. stearoyl-lipoteichoic acid synthesis (n=24), linked, N-acetylglucosamine substituted (rxn10309_c0), EC 2.7.8.-
   24 UDP-N-acetylglucosamine + Stearoyllipoteichoic acid (n=24), linked, unsubstituted => 24 UDP + Stearoyllipoteichoic acid (n=24), linked, N-acetyl-D-glucosamine  (cytosol)

197. stearoyl-lipoteichoic acid synthesis (n=24), linked, glucose substituted (rxn10300_c0), EC 2.4.1.52
   24 UDP-glucose + Stearoyllipoteichoic acid (n=24), linked, unsubstituted => 24 UDP + Stearoyllipoteichoic acid (n=24), linked, glucose substituted  (cytosol)

198. fumarate reductase (rxn08528_c0), EC 1.3.99.1
   Fumarate + 2-Demethylmenaquinol 8 => Succinate + 2-Demethylmenaquinone 8  (cytosol)

199. diacylglycerol kinase (n-C18:0) (rxn08299_c0), EC 2.7.1.107
   ATP + 1,2-Diacyl-sn-glycerol dioctadecanoyl => ADP + 1,2-dioctadecanoyl-sn-glycerol 3-phosphate  (cytosol)

200. CDP-diacylglycerol synthetase (n-C18:0) (rxn08311_c0), EC 2.7.7.41
   1,2-dioctadecanoyl-sn-glycerol 3-phosphate + CTP => CDP-1,2-dioctadecanoylglycerol + PPi + H+  (cytosol)
   Genes: CDD04595.1

201. nitrite Reductase (Menaquinole-8, periplasm) (rxn13648_c0)
   2 H2O + NH3 + 3 Menaquinone 8 => 3 Menaquinol 8 + 2 H+ + Nitrite  (cytosol)

202. NTRARz (rxn10966_c0)
   H2O + Nitrite + trdox => Nitrate + trdrd  (cytosol)

203. O3-acetyl-L-serine:thiosulfate 2-amino-2-carboxyethyltransferase (reducing, L-cysteine-forming) (rxn05733_c0), EC 2.5.1.47, 2.5.1.49
   H2S2O3 + O-Acetyl-L-serine + trdrd => Acetate + Sulfite + L-Cysteine + H+ + trdox  (cytosol)
   Genes: CDD02019.1

204. Adenosine 3',5'-bisphosphate 3'-phosphohydrolase (rxn00137_c0), EC 3.1.3.7
   H2O + Adenosine 3-5-bisphosphate => Phosphate + AMP  (cytosol)

205. CDP-glycerol:poly(glycerophosphate) glycerophosphotransferase (rxn10192_c0), EC 2.7.8.12
   45 CDPglycerol + N-Acetyl-beta-D-mannosaminyl-1,4-N-acetyl-D- glucosaminyldiphosphoundecaprenol => 45 CMP + 45 H+ + Prenol-45n teichoic acid  (cytosol)

206. Poly(glycerol-phosphate) alpha-glucosyltransferase (rxn10193_c0), EC 2.4.1.52
   Prenol-45n teichoic acid + 45 UDP-glucose => 45 UDP + Prenol-45n teichoic acid-glucose substituted  (cytosol)

207. CYSTATHIONASE-RXN (rxn19346_c0)
   H2O + (2R)-2-azaniumyl-4-{[(2R)-2-azaniumyl-2-carboxylatoethyl]sulfanyl}butanoate => L-Cysteine + L-Homoserine  (cytosol)

208. RXN-7678 (rxn30917_c0)
   Chlorophyll b + NADP => 7(1)-Hydroxychlorophyll a + NADPH + O2  (cytosol)

209. UTP:pyruvate 2-O-phosphotransferase (rxn00460_c0), EC 2.7.1.40
   UTP + Pyruvate => UDP + Phosphoenolpyruvate + H+  (cytosol)
   Genes: CDD03852.1

210. pyruvate ferredoxin oxidoreductase (rxn05938_c0), EC 1.2.7.1
   Reducedferredoxin + CO2 + Acetyl-CoA + H+ <=> Oxidizedferredoxin + CoA + Pyruvate  (cytosol)
   Genes: CDD03299.1

211. CTP:pyruvate 2-O-phosphotransferase (rxn00411_c0), EC 2.7.1.40
   Pyruvate + CTP => Phosphoenolpyruvate + H+ + CDP  (cytosol)
   Genes: CDD03852.1

212. pyruvate carboxylase (rxn11274_c0)
   H2O + ATP + CO2 + Pyruvate => ADP + Phosphate + Oxaloacetate + 2 H+  (cytosol)

213. 3-(indol-3-yl)pyruvate:ferredoxin oxidoreductase (decarboxylating,CoA-indole-acetylating) (rxn07193_c0), EC 1.2.7.8
   Indolepyruvate + CoA + Oxidizedferredoxin <=> S-2-(Indol-3-yl)acetyl-CoA + CO2 + Reducedferredoxin  (cytosol)
   Genes: CDD02304.1 or CDD02305.1